Pathway: Non-homologous end-joining - Bacillus velezensis FZB42
KEGG pathway bay03450
Organism: Bacillus velezensis FZB42 (Prokaryotes > Bacteria > Bacilli > Bacillus)
The steps and any description are KEGG's general ones. This genome's genes are matched to them by orthology.
Class: Genetic Information Processing > Replication and repair

[Genes]
  RBAM_013190: Ku protein [K10979]
  RBAM_013180: DNA ligase D [K01971; EC 6.5.1.1]
